Sulfur metabolism in Helicobacter pylori GAMchJs114i
Subsystem of AGORA2 Helicobacter pylori GAMchJs114i, a genome-scale metabolic model of Helicobacter pylori GAMchJs114i, version 2.01. It holds 5 reactions and 7 genes.
Reactions are grouped by the subsystem they have in other AGORA2 strains.

- S-Alkyl-L-cysteine S-oxide <-> 2-aminoacrylic acid + Alkyl sulfenate in the cytoplasm. S-Alkyl-L-cysteine S-oxide alkyl-sulfenate-lyase, encoded by WP_001972773.1.
- 2 Aryl thiol + Hydroperoxide <-> Water + alcohol + Oxidized thiol-containing reductant (R-S-S-R) in the cytoplasm. thiol-containing-reductant:hydroperoxide oxidoreductase, encoded by WP_001972748.1 or WP_000961643.1.
- Acetoacetate + Coenzyme M + Nicotinamide adenine dinucleotide phosphate <-> Carbon dioxide + Nicotinamide adenine dinucleotide phosphate - reduced + 2-(2-Oxopropylthio)ethanesulfonate in the cytoplasm. 2-mercaptoethanesulfonate,acetoacetate:NADP+ oxidoreductase, encoded by WP_001974041.1.
- proton + Nicotinamide adenine dinucleotide phosphate - reduced + Oxidized thioredoxin <-> Nicotinamide adenine dinucleotide phosphate + Reduced thioredoxin in the cytoplasm. Thioredoxin reductase (EC 1.8.1.9), encoded by HMPREF1432_RS09070. MetaNetX MNXR84310.
- 2 Reduced glutathione + thiosulfate(2-) <-> Oxidized glutathione + Hydrogen sulfide + Sulfite in the cytoplasm. Thiosulfate thiol sulfurtransferase, encoded by HMPREF1432_RS03305 or HMPREF1432_RS03970. MetaNetX MNXR84885.